filtered-Reactions.tbl (DriesClose/Validation-PaRMMoSaHN): pyruvate fermentation to butanoate
Organism: an organism or community that the file does not name
24 reactions and 11 genes.

1. Acetyl-CoA:acetyl-CoA C-acetyltransferase, EC 2.3.1.16, 2.3.1.9
   2 Acetyl-CoA <-> CoA + Acetoacetyl-CoA  (cytosol)
   Genes: HFBJIN_02335 or HFBJIN_18645
   KEGG R00238; MetaNetX MNXR95194

2. (S)-3-Hydroxybutanoyl-CoA:NAD+ oxidoreductase, EC 1.1.1.35
   NAD + (S)-3-Hydroxybutyryl-CoA <-> H+ + NADH + Acetoacetyl-CoA  (cytosol)
   Genes: HFBJIN_01740
   KEGG R01975; MetaNetX MNXR100541

3. ATP:butanoate 1-phosphotransferase, EC 2.7.2.14, 2.7.2.7
   ATP + Butyrate <-> ADP + Butanoylphosphate  (cytosol)
   Genes: HFBJIN_01215 or HFBJIN_20485 or HFBJIN_23415
   KEGG R01688; MetaNetX MNXR107122

4. butanoyl-CoA:phosphate butanoyltransferase, EC 2.3.1.19
   Phosphate + Butyryl-CoA <-> CoA + Butanoylphosphate  (cytosol)
   Genes: HFBJIN_01210
   KEGG R01174; MetaNetX MNXR102390

5. (S)-3-Hydroxyhexadecanoyl-CoA:NAD+ oxidoreductase, EC 1.1.1.35
   NAD + (S)-3-Hydroxyhexadecanoyl-CoA <-> H+ + NADH + 3-Oxopalmitoyl-CoA  (cytosol)
   Genes: HFBJIN_01740
   KEGG R04737; MetaNetX MNXR100548

6. (S)-3-Hydroxydodecanoyl-CoA:NAD+ oxidoreductase, EC 1.1.1.35
   NAD + (S)-3-Hydroxydodecanoyl-CoA <-> H+ + NADH + 3-Oxododecanoyl-CoA  (cytosol)
   Genes: HFBJIN_01740
   KEGG R04741; MetaNetX MNXR100546

7. (S)-Hydroxydecanoyl-CoA:NAD+ oxidoreductase, EC 1.1.1.35
   NAD + (S)-Hydroxydecanoyl-CoA <-> H+ + NADH + 3-Oxodecanoyl-CoA  (cytosol)
   Genes: HFBJIN_01740
   KEGG R04743; MetaNetX MNXR100545

8. (S)-Hydroxyoctanoyl-CoA:NAD+ oxidoreductase, EC 1.1.1.35
   NAD + (S)-Hydroxyoctanoyl-CoA <-> H+ + NADH + 3-Oxooctanoyl-CoA  (cytosol)
   Genes: HFBJIN_01740
   KEGG R04745; MetaNetX MNXR100544

9. (S)-Hydroxyhexanoyl-CoA:NAD+ oxidoreductase, EC 1.1.1.35
   NAD + (S)-Hydroxyhexanoyl-CoA <-> H+ + NADH + 3-Oxohexanoyl-CoA  (cytosol)
   Genes: HFBJIN_01740
   KEGG R04748; MetaNetX MNXR100543

10. butanoyl-CoA:acetyl-CoA C-butanoyltransferase, EC 2.3.1.9, 2.3.1.16
   Acetyl-CoA + Butyryl-CoA <-> CoA + 3-Oxohexanoyl-CoA  (cytosol)
   Genes: HFBJIN_02335 or HFBJIN_18645
   KEGG R01177; MetaNetX MNXR95196

11. 3alpha,7alpha,24-trihydroxy-5beta-cholestanoyl-CoA:NAD+ oxidoreductase, EC 1.1.1.35
   NAD + 3alpha,7alpha,24-Trihydroxy-5beta-cholestanoyl-CoA <-> H+ + NADH + 3alpha,7alpha-Dihydroxy-5beta-24-oxocholestanoyl-CoA  (cytosol)
   Genes: HFBJIN_01740
   KEGG R04810; MetaNetX MNXR109134

12. 3alpha,7alpha,12alpha,24-tetrahydroxy-5beta-cholestanoyl-CoA:NAD+ oxidoreductase, EC 1.1.1.35
   NAD + 3alpha,7alpha,12alpha,24-Tetrahydroxy-5beta-cholestanoyl-CoA <-> H+ + NADH + 3alpha,7alpha,12alpha-Trihydroxy-5beta-24-oxocholestanoyl-CoA  (cytosol)
   Genes: HFBJIN_01740
   KEGG R04812; MetaNetX MNXR109136

13. 3alpha,7alpha,12alpha,24-tetrahydroxy-5beta-cholestanoyl-CoA:NAD+ oxidoreductase, EC 1.1.1.35
   NAD + (24R,25R)-3alpha,7alpha,12alpha,24-Tetrahydroxy-5beta-cholestan-26- oyl-CoA <-> H+ + NADH + 3alpha,7alpha,12alpha-Trihydroxy-5beta-24-oxocholestanoyl-CoA  (cytosol)
   Genes: HFBJIN_01740

14. (3S)-3-Hydroxyacyl-CoA:NAD+ oxidoreductase, EC 1.1.1.35
   NAD + (Hydroxymethylphenyl)succinyl-CoA <-> H+ + NADH + Benzoylsuccinyl-CoA  (cytosol)
   Genes: HFBJIN_01740
   KEGG R05575; MetaNetX MNXR109693

15. (S)-3-hydroxyacyl-CoA:NAD+ oxidoreductase, EC 1.1.1.35
   H+ + NADH + 3-Oxoadipyl-CoA -> NAD + (3S)-3-Hydroxyadipyl-CoA  (cytosol)
   Genes: HFBJIN_01740
   KEGG R06941; MetaNetX MNXR100555

16. (3S)-3-Hydroxyacyl-CoA:NAD+ oxidoreductase, EC 1.1.1.35
   NAD + (S)-3-Hydroxyacyl-CoA <-> H+ + NADH + 3-Oxoacyl-CoA  (cytosol)
   Genes: HFBJIN_01740
   KEGG R01778; MetaNetX MNXR100551

17. (S)-3-Hydroxytetradecanoyl-CoA:NAD+ oxidoreductase, EC 1.1.1.35
   H+ + NADH + 3-Oxotetradecanoyl-CoA -> NAD + (S)-3-Hydroxytetradecanoyl-CoA  (cytosol)
   Genes: HFBJIN_01740
   KEGG R04739; MetaNetX MNXR100547

18. rxn07680, EC 1.1.1.35
   NAD + 3-Hydroxy-OPC8-CoA <-> H+ + NADH + 3-Oxo-OPC8-CoA  (cytosol)
   Genes: HFBJIN_01740
   KEGG R07890; MetaNetX MNXR111473

19. rxn07684, EC 1.1.1.35
   NAD + 3-Hydroxy-OPC6-CoA <-> H+ + NADH + 3-Oxo-OPC6-CoA  (cytosol)
   Genes: HFBJIN_01740
   KEGG R07894; MetaNetX MNXR111477

20. rxn07688, EC 1.1.1.35
   NAD + 3-Hydroxy-OPC4-CoA <-> H+ + NADH + 3-Oxo-OPC4-CoA  (cytosol)
   Genes: HFBJIN_01740
   KEGG R07898; MetaNetX MNXR111481

21. 3-hydroxy-5-methylhex-4-enoyl-CoA:NAD+ oxidoreductase, EC 1.1.1.35
   NAD + 3-Hydroxy-5-methylhex-4-enoyl-CoA <-> H+ + NADH + 5-Methyl-3-oxo-4-hexenoyl-CoA  (cytosol)
   Genes: HFBJIN_01740
   KEGG R08094; MetaNetX MNXR111673

22. 3-hydroxyacyl-CoA dehydrogenase (3-oxooctadecanoyl-CoA), EC 1.1.1.35
   NAD + (S)-3-Hydroxyoctadecanoyl-CoA -> H+ + NADH + 3-Oxostearoyl-CoA  (cytosol)
   Genes: HFBJIN_01740

23. 3-Hydroxy-2-methylpropanoate:NAD+ oxidoreductase, EC 1.1.1.35
   NAD + (2R)-3-hydroxy-2-methylpropanoate <-> H+ + NADH + (2S)-2-methyl-3-oxopropanoate  (cytosol)
   Genes: HFBJIN_01740

24. Butyryl-CoA dehydrogenase (Etf complex), EC 1.3.1.109
   2 NADH + Crotonyl-CoA + 2 Oxidizedferredoxin -> 2 NAD + Butyryl-CoA + 2 Reducedferredoxin  (cytosol)
   Genes: HFBJIN_01670 or HFBJIN_01735 or HFBJIN_10570 or HFBJIN_14935

Genes: HFBJIN_02335, HFBJIN_18645, HFBJIN_01210, HFBJIN_01215, HFBJIN_20485, HFBJIN_23415, HFBJIN_01740, HFBJIN_01670, HFBJIN_01735, HFBJIN_10570, HFBJIN_14935